Glutamate metabolism in Lachnoclostridium nov ERR1204033
Subsystem of AGORA2 Lachnoclostridium nov ERR1204033, a genome-scale metabolic model of Lachnoclostridium nov ERR1204033, version 2.01. It holds 7 reactions and 11 genes.
Reactions are grouped by the subsystem they have in other AGORA2 strains.

1. D-alanine transaminase, EC 2.6.1.21
   2-Oxoglutarate + D-alanine ⇌ D-Glutamate + Pyruvate  (cytoplasm)
   Genes: ERR1204033.contigs.RAST.CDS.634

2. glutamate racemase, EC 5.1.1.3
   D-Glutamate ⇌ L-glutamate  (cytoplasm)
   Genes: ERR1204033.contigs.RAST.CDS.2430

3. Glutamine Synthetase, EC 6.3.1.2
   ATP + L-glutamate + Ammonium → ADP + L-glutamine + H+ + phosphate  (cytoplasm)
   Genes: ERR1204033.contigs.RAST.CDS.1629 or ERR1204033.contigs.RAST.CDS.3509

4. glutaminase, EC 1.4.1.13, 1.4.7.1, 3.5.1.2, 3.5.1.38, 4.3.3.6, 6.3.4.2, 6.3.5.2, 6.3.5.4, 6.3.5.5
   L-glutamine + H2O → L-glutamate + Ammonium  (cytoplasm)
   Genes: ERR1204033.contigs.RAST.CDS.2648

5. glutamate dehydrogenase (NAD), EC 1.4.1.4
   L-glutamate + H2O + NAD+ → 2-Oxoglutarate + H+ + NADH + Ammonium  (cytoplasm)
   Genes: ERR1204033.contigs.RAST.CDS.1176

6. glutamate dehydrogenase (NADP), EC 1.4.1.4
   L-glutamate + H2O + NADP+ ⇌ 2-Oxoglutarate + H+ + NADPH + Ammonium  (cytoplasm)
   Genes: ERR1204033.contigs.RAST.CDS.2706 or ERR1204033.contigs.RAST.CDS.1176

7. L-Glutamate:NADP+ oxidoreductase (transaminating), EC 1.4.1.13
   2 L-glutamate + NADP+ ⇌ 2-Oxoglutarate + L-glutamine + H+ + NADPH  (cytoplasm)
   Genes: (ERR1204033.contigs.RAST.CDS.1533 or ERR1204033.contigs.RAST.CDS.2854) and (ERR1204033.contigs.RAST.CDS.3122 or ERR1204033.contigs.RAST.CDS.2853)